One carbon pool by folate - Burkholderia sp. THE68
KEGG pathway burt00670
Organism: Burkholderia sp. THE68 (Prokaryotes > Bacteria > Betaproteobacteria > Burkholderia)
Projected from a reference pathway through KEGG orthologs, so not all of it need apply to this organism.
Only part of this genome's gene assignments is listed here.
Class: Metabolism > Metabolism of cofactors and vitamins

[C1-unit interconversion, prokaryotes (module M00140, partly present)]
1) Tetrahydrofolate <=> 5,10-Methylenetetrahydrofolate. 5,10-Methylenetetrahydrofolate + Glycine + H2O <=> Tetrahydrofolate + L-Serine (R00945, EC 2.1.2.1). Catalysed by glycine hydroxymethyltransferase: glyA1_1 (BTHE68_20580), glyA1_2 (BTHE68_53120), glyA2 (BTHE68_69680).
2) 5,10-Methylenetetrahydrofolate <=> 5,10-Methenyltetrahydrofolate. 5,10-Methylenetetrahydrofolate + NADP+ <=> 5,10-Methenyltetrahydrofolate + NADPH (R01220, EC 1.5.1.5). Catalysed by methylenetetrahydrofolate dehydrogenase (NADP+) / methenyltetrahydrofolate cyclohydrolase: folD (BTHE68_09050).
3) 5,10-Methenyltetrahydrofolate <=> 10-Formyltetrahydrofolate. 5,10-Methenyltetrahydrofolate + H2O <=> 10-Formyltetrahydrofolate + H+ (R01655, EC 3.5.4.9). Catalysed by methylenetetrahydrofolate dehydrogenase (NADP+) / methenyltetrahydrofolate cyclohydrolase: folD.
4) 10-Formyltetrahydrofolate <=> Tetrahydrofolate. Reaction R00943.

[Methionine degradation (module M00035, partly present)]
1) L-Methionine => S-Adenosyl-L-methionine. Orthophosphate + Diphosphate + S-Adenosyl-L-methionine <=> ATP + L-Methionine + H2O (R00177, EC 2.5.1.6). Catalysed by S-adenosylmethionine synthetase: metK (BTHE68_25870).
2) S-Adenosyl-L-methionine => S-Adenosyl-L-homocysteine. Reaction R04858.
3) S-Adenosyl-L-homocysteine => L-Homocysteine. S-Adenosyl-L-homocysteine + H2O <=> Adenosine + L-Homocysteine (R00192, EC 3.13.2.1). Catalysed by adenosylhomocysteinase: ahcY (BTHE68_24470).
4) L-Serine + L-Homocysteine => L-Cystathionine. Reaction R01290.

[Further reactions]
  5-Methyltetrahydrofolate <=> Tetrahydrofolate. 5-Methyltetrahydrofolate + L-Homocysteine <=> Tetrahydrofolate + L-Methionine (R00946, EC 2.1.1.13). Catalysed by 5-methyltetrahydrofolate--homocysteine methyltransferase: metH1 (BTHE68_01380), metH2 (BTHE68_01390).
  Tetrahydrofolate <=> 5,10-Methylenetetrahydrofolate. [Protein]-S8-aminomethyldihydrolipoyllysine + Tetrahydrofolate <=> Dihydrolipoylprotein + 5,10-Methylenetetrahydrofolate + Ammonia (R04125, EC 2.1.2.10). Catalysed by glycine cleavage system T protein (aminomethyltransferase): gcvT (BTHE68_24940).
  5,10-Methylenetetrahydrofolate <=> Dihydrofolate. dUMP + 5,10-Methylenetetrahydrofolate <=> Dihydrofolate + dTMP (R02101, EC 2.1.1.45). Catalysed by thymidylate synthase: thyA (BTHE68_18310).
  5,10-Methylenetetrahydrofolate => 5-Methyltetrahydrofolate. 5-Methyltetrahydrofolate + NAD+ <=> 5,10-Methylenetetrahydrofolate + NADH + H+ (R07168, EC 1.5.1.54). Catalysed by methylenetetrahydrofolate reductase (NADH): metF (BTHE68_24450).
  5,10-Methenyltetrahydrofolate => Folinic acid. Folinic acid <=> 5,10-Methenyltetrahydrofolate + H2O (R02300, EC 2.1.2.10). Catalysed by glycine cleavage system T protein (aminomethyltransferase): gcvT.
  5,10-Methenyltetrahydrofolate => Tetrahydrofolate. 5'-Phosphoribosylglycinamide + 5,10-Methenyltetrahydrofolate + H2O <=> 5'-Phosphoribosyl-N-formylglycinamide + Tetrahydrofolate (R04326, EC 2.1.2.2). Catalysed by phosphoribosylglycinamide formyltransferase 1: purN (BTHE68_05470).
  10-Formyltetrahydrofolate => Tetrahydrofolate. 10-Formyltetrahydrofolate + H2O <=> Formate + Tetrahydrofolate (R00944, EC 3.5.1.10). Catalysed by formyltetrahydrofolate deformylase: purU_1 (BTHE68_02510), purU_2 (BTHE68_26910).
  10-Formyltetrahydrofolate <=> Tetrahydrofolate. 10-Formyltetrahydrofolate + 5'-Phosphoribosylglycinamide <=> Tetrahydrofolate + 5'-Phosphoribosyl-N-formylglycinamide (R04325, EC 2.1.2.2). Catalysed by phosphoribosylglycinamide formyltransferase 1: purN.
  10-Formyltetrahydrofolate <=> Tetrahydrofolate. 10-Formyltetrahydrofolate + 1-(5'-Phosphoribosyl)-5-amino-4-imidazolecarboxamide <=> Tetrahydrofolate + 1-(5'-Phosphoribosyl)-5-formamido-4-imidazolecarboxamide (R04560, EC 2.1.2.3). Catalysed by phosphoribosylaminoimidazolecarboxamide formyltransferase / IMP cyclohydrolase: purH (BTHE68_03240).

[Other genes on the map]
  gcvP (BTHE68_24920): glycine cleavage system P protein (glycine dehydrogenase) [K00281; EC 1.4.4.2]
  odhL_1 (BTHE68_14960): dihydrolipoyl dehydrogenase [K00382; EC 1.8.1.4]
  gcvH (BTHE68_24930): glycine cleavage system H protein [K02437]

[Modules complete in this genome]
  Glycine cleavage system (M00621)
